One subsystem of EMBL GEMs Dechlorosoma suillum PS, a genome-scale metabolic model of Dechlorosoma suillum PS: 71 reactions and 3 genes.
The model file names no subsystems; reactions are grouped by the subsystem or pathway that their identifiers have in BiGG, VMH, KEGG or MetaCyc, so a group may be only a fragment of its pathway.

reaction | equation | compartment | EC | gene rule | PMID
D Glycerate 2 phosphate transport via diffusion extracellular to periplasm | D-Glycerate 2-phosphate [extracellular space] <-> D-Glycerate 2-phosphate [periplasm] | several | - | WP_014235909.1 | -
3 hydroxyphenylacetic acid transport via diffusion extracellular to periplasm | 3 Hydroxyphenylacetic acid [extracellular space] <-> 3 Hydroxyphenylacetic acid [periplasm] | several | - | WP_014235909.1 | -
LalaDgluMdap (tripeptide) transport via diffusion (extracellular to periplasm) | L-alanine-D-glutamate-meso-2,6-diaminoheptanedioate [extracellular space] <-> L-alanine-D-glutamate-meso-2,6-diaminoheptanedioate [periplasm] | several | - | - | -
3 Phospho D glycerate transport via diffusion extracellular to periplasm | 3-Phospho-D-glycerate [extracellular space] <-> 3-Phospho-D-glycerate [periplasm] | several | - | WP_014235909.1 | -
LalaDgluMdapDala (pentapeptide) transport via diffusion (extracellular to periplasm) | L-alanine-D-glutamate-meso-2,6-diaminoheptanedioate-D-alanine [extracellular space] <-> L-alanine-D-glutamate-meso-2,6-diaminoheptanedioate-D-alanine [periplasm] | several | - | - | -
Cisaconitat transport via diffusion extracellular to periplasm | Cis-Aconitate [extracellular space] <-> Cis-Aconitate [periplasm] | several | - | WP_014235909.1 | -
Acetate transport via diffusion (extracellular to periplasm) | Acetate [extracellular space] <-> Acetate [periplasm] | several | - | WP_014236812.1 | -
Adenine transport via diffusion (extracellular to periplasm) | Adenine [extracellular space] <-> Adenine [periplasm] | several | - | - | -
GlcNAc-anhMurNAc transport via diffusion (extracellular to periplasm) | N-Acetyl-D-glucosamine(anhydrous)N-Acetylmuramic acid [extracellular space] <-> N-Acetyl-D-glucosamine(anhydrous)N-Acetylmuramic acid [periplasm] | several | - | - | -
Arsenite transport via diffusion (extracellular to periplasm) | Arsenite [extracellular space] <-> Arsenite [periplasm] | several | - | - | -
L-aspartate transport via diffusion (extracellular to periplasm) | L-Aspartate [extracellular space] <-> L-Aspartate [periplasm] | several | - | - | -
Butyrate transport via diffusion (extracellular to periplasm) | Butyrate (n-C4:0) [extracellular space] <-> Butyrate (n-C4:0) [periplasm] | several | - | WP_014236812.1 | -
Calcium (Ca+2) transport via diffusion (extracellular to periplasm) | Calcium [extracellular space] <-> Calcium [periplasm] | several | 3.6.3.8 | WP_014236812.1 | -
Cadmium (Cd+2) transport via diffusion (extracellular to periplasm) | Cadmium [extracellular space] <-> Cadmium [periplasm] | several | - | WP_014236812.1 | -
L-Cysteinylglycine transport via diffusion (extracellular to periplasm) | Cys-Gly [extracellular space] <-> Cys-Gly [periplasm] | several | - | - | -
Cellobiose transport transport via diffusion extracellular to periplasm | Cellobiose [extracellular space] <-> Cellobiose [periplasm] | several | - | WP_014235909.1 | -
Cellobiose transport via permease | Cellobiose [periplasm] -> Cellobiose [cytosol] | several | - | - | -
Chloride (Cl-1) transport via diffusion (extracellular to periplasm) | Chloride [extracellular space] <-> Chloride [periplasm] | several | - | WP_014236812.1 | -
CO2 transport via diffusion (extracellular to periplasm) | CO2 [extracellular space] <-> CO2 [periplasm] | several | - | WP_014236812.1 | -
Cobalt (Co+2) transport via diffusion (extracellular to periplasm) | Co2+ [extracellular space] <-> Co2+ [periplasm] | several | - | WP_014236812.1 | -
Copper (Cu+2) transport via diffusion (extracellular to periplasm) | Cu2+ [extracellular space] <-> Cu2+ [periplasm] | several | - | WP_014236812.1 | -
Copper (Cu+1) transport via diffusion (extracellular to periplasm) | Cu+ [extracellular space] <-> Cu+ [periplasm] | several | - | WP_014236812.1 | -
L-cysteine transport via diffusion (extracellular to periplasm) | L-Cysteine [extracellular space] <-> L-Cysteine [periplasm] | several | - | - | -
D-arabinose transport via diffusion (extracellular to periplasm) | D Arabinose [extracellular space] <-> D Arabinose [periplasm] | several | - | WP_014235909.1 | -
Decanoate transport via diffusion (extracellular to periplasm) | Decanoate (n-C10:0) [extracellular space] <-> Decanoate (n-C10:0) [periplasm] | several | - | - | -
Deoxyribose transport via diffusion extracellular to periplasm | Deoxyribose [extracellular space] <-> Deoxyribose [periplasm] | several | - | WP_014235909.1 | -
Ethanol transport via diffusion (extracellular to periplasm) | Ethanol [extracellular space] <-> Ethanol [periplasm] | several | - | WP_014236812.1 | -
Iron (II) transport via diffusion (extracellular to periplasm) | Fe2+ [extracellular space] <-> Fe2+ [periplasm] | several | - | WP_014236812.1 | -
Iron (III) transport via diffusion (extracellular to periplasm) | Fe3+ [extracellular space] <-> Fe3+ [periplasm] | several | - | WP_014236812.1 | -
Formamide transport via diffusion extracellular to periplasm | Formamide [extracellular space] <-> Formamide [periplasm] | several | - | WP_014235909.1 | -
Formate transport via diffusion (extracellular to periplasm) | Formate [extracellular space] <-> Formate [periplasm] | several | - | WP_014236812.1 | -
Fumarate transport via diffusion (extracellular to periplasm) | Fumarate [extracellular space] <-> Fumarate [periplasm] | several | - | - | -
Glycero-3-phosphoethanolamine transport via diffusion (extracellular to periplasm) | Sn-Glycero-3-phosphoethanolamine [extracellular space] <-> Sn-Glycero-3-phosphoethanolamine [periplasm] | several | - | - | -
D-glucuronat transport via diffusion (extracellular to periplasm) | D-Glucuronate [extracellular space] <-> D-Glucuronate [periplasm] | several | - | WP_014236812.1 | -
Glycerol-3-phosphate transport via diffusion (extracellular to periplasm) | Glycerol 3-phosphate [extracellular space] <-> Glycerol 3-phosphate [periplasm] | several | - | - | -
Glycerol transport via diffusion (extracellular to periplasm) | Glycerol [extracellular space] <-> Glycerol [periplasm] | several | - | WP_014236812.1 | -
H2O transport via diffusion (extracellular to periplasm) | H2O [extracellular space] <-> H2O [periplasm] | several | - | WP_014236812.1 or WP_014237007.1 (can also be spontaneous) | -
Hydrogen transport via diffusion (extracellular to periplasm) | H2 [extracellular space] <-> H2 [periplasm] | several | - | WP_014236812.1 | -
Proton transport via diffusion (extracellular to periplasm) | H+ [extracellular space] <-> H+ [periplasm] | several | - | WP_014236812.1 | -
Hexanoate transport via diffusion (extracellular to periplasm) | Hexanoate (n-C6:0) [extracellular space] <-> Hexanoate (n-C6:0) [periplasm] | several | - | - | -
Hypoxanthine transport via diffusion (extracellular to periplasm) | Hypoxanthine [extracellular space] <-> Hypoxanthine [periplasm] | several | - | WP_014236812.1 | -
Citrate transport via diffusion extracellular to periplasm | Isocitrate [extracellular space] <-> Isocitrate [periplasm] | several | - | WP_014235909.1 | -
L-isoleucine transport via diffusion (extracellular to periplasm) | L-Isoleucine [extracellular space] <-> L-Isoleucine [periplasm] | several | - | WP_014236812.1 | -
Potassium transport via diffusion (extracellular to periplasm) | Potassium [extracellular space] <-> Potassium [periplasm] | several | - | WP_014236812.1 | -
L-leucine transport via diffusion (extracellular to periplasm) | L-Leucine [extracellular space] <-> L-Leucine [periplasm] | several | - | WP_014236812.1 | -
D-Malate transport via diffusion (extracellular to periplasm) | D-Malate [extracellular space] <-> D-Malate [periplasm] | several | - | - | -
Melibiose transport via diffusion (extracellular to periplasm) | Melibiose [extracellular space] <-> Melibiose [periplasm] | several | - | - | -
Methanol transport via diffusion (extracellular to periplasm) | Methanol [extracellular space] <-> Methanol [periplasm] | several | - | WP_014236812.1 | -
Magnesium (Mg+2) transport via diffusion (extracellular to periplasm) | Magnesium [extracellular space] <-> Magnesium [periplasm] | several | - | WP_014236812.1 | -
Manganese (Mn+2) transport via diffusion (extracellular to periplasm) | Mn2+ [extracellular space] <-> Mn2+ [periplasm] | several | - | WP_014236812.1 | -
Molybdate transport via diffusion (extracellular to periplasm) | Molybdate [extracellular space] <-> Molybdate [periplasm] | several | - | WP_014236812.1 | -
Sodium transport via diffusion (extracellular to periplasm) | Sodium [extracellular space] <-> Sodium [periplasm] | several | - | WP_014236812.1 | -
Ammonia transport via diffusion (extracellular to periplasm) | Ammonium [extracellular space] <-> Ammonium [periplasm] | several | - | WP_014236812.1 (can also be spontaneous) | -
Nickel transport via diffusion (extracellular to periplasm) | Nickel [extracellular space] <-> Nickel [periplasm] | several | - | WP_014236812.1 | -
Nitrite transport via diffusion (extracellular to periplasm) | Nitrite [extracellular space] <-> Nitrite [periplasm] | several | - | WP_014236812.1 | -
Nitrate transport via diffusion (extracellular to periplasm) | Nitrate [extracellular space] <-> Nitrate [periplasm] | several | - | WP_014236812.1 | -
Oxaloacetate transport via diffusion extracellular to periplasm | Oxaloacetate [extracellular space] <-> Oxaloacetate [periplasm] | several | 5.3.2.2 | WP_014235909.1 | -
Octanoate transport via diffusion (extracellular to periplasm) | Octanoate (n-C8:0) [extracellular space] <-> Octanoate (n-C8:0) [periplasm] | several | - | - | -
Orotate transport via diffusion (extracellular to periplasm) | Orotate [extracellular space] <-> Orotate [periplasm] | several | - | - | -
Phosphate transport via diffusion (extracellular to periplasm) | Phosphate [extracellular space] <-> Phosphate [periplasm] | several | - | WP_014236812.1 | -
Propionate transport via diffusion | Propionate (n-C3:0) [extracellular space] <-> Propionate (n-C3:0) [periplasm] | several | - | WP_014236812.1 | -
L-Prolinylglycine transport via diffusion (extracellular to periplasm) | L-Prolinylglycine [extracellular space] <-> L-Prolinylglycine [periplasm] | several | - | - | -
Pyruvate transport via diffusion (extracellular to periplasm) | Pyruvate [extracellular space] <-> Pyruvate [periplasm] | several | - | WP_014236812.1 | -
Raffinose transport transport via diffusion extracellular to periplasm | Raffinose [extracellular space] <-> Raffinose [periplasm] | several | - | WP_014235909.1 | -
Sulfite transport via diffusion (extracellular to periplasm) | Sulfite [extracellular space] <-> Sulfite [periplasm] | several | - | WP_014236812.1 | -
Sulfate transport via diffusion (extracellular to periplasm) | Sulfate [extracellular space] <-> Sulfate [periplasm] | several | - | WP_014236812.1 | -
Succinate transport via diffusion (extracellular to periplasm) | Succinate [extracellular space] <-> Succinate [periplasm] | several | - | - | -
Tetrathionate transport via diffusion extracellular to periplasm | Tetrathionate [extracellular space] <-> Tetrathionate [periplasm] | several | - | WP_014235909.1 | -
Thiosulfate transport via diffusion (extracellular to periplasm) | Thiosulfate [extracellular space] <-> Thiosulfate [periplasm] | several | - | WP_014236812.1 | -
L-valine transport via diffusion (extracellular to periplasm) | L-Valine [extracellular space] <-> L-Valine [periplasm] | several | - | WP_014236812.1 | -
Zinc (Zn+2) transport via diffusion (extracellular to periplasm) | Zinc [extracellular space] <-> Zinc [periplasm] | several | - | WP_014236812.1 | -

Genes: WP_014235909.1, WP_014236812.1, WP_014237007.1

Subsystem: Transport, Outer Membrane Porin